# Selenocompound metabolism - Stutzerimonas stutzeri DSM 10701
KEGG pathway psj00450
Organism: Stutzerimonas stutzeri DSM 10701 (Prokaryotes > Bacteria > other Gammaproteobacteria > Stutzerimonas)
Genes are placed on KEGG's reference pathway by orthology. The organism may not use every step.
Class: Metabolism > Metabolism of other amino acids

Reactions:
Hydrogen selenide => Selenophosphoric acid. ATP + Hydrogen selenide + H2O <=> AMP + Selenophosphoric acid + Orthophosphate (R03595, EC 2.7.9.3). Catalysed by selenide, water dikinase: PSJM300_11610.
L-Seryl-tRNA(Sec) + Selenophosphoric acid => L-Selenocysteinyl-tRNA(Sec). L-Seryl-tRNA(Sec) + Selenophosphoric acid <=> L-Selenocysteinyl-tRNA(Sec) + Orthophosphate (R08219, EC 2.9.1.1). Catalysed by L-seryl-tRNA(Ser) seleniumtransferase: PSJM300_01140.
Selenate => Adenylyl selenate. ATP + Selenate <=> Diphosphate + Adenylyl selenate (R04929, EC 2.7.7.4). Catalysed by bifunctional enzyme CysN/CysC: PSJM300_03915; sulfate adenylyltransferase subunit 2: PSJM300_03905.
Selenohomocysteine => L-Selenomethionine. Selenohomocysteine + 5-Methyltetrahydropteroyltri-L-glutamate <=> L-Selenomethionine + Tetrahydropteroyltri-L-glutamate (R09365, EC 2.1.1.13, 2.1.1.14). Catalysed by 5-methyltetrahydrofolate--homocysteine methyltransferase: metH (PSJM300_08985); 5-methyltetrahydropteroyltriglutamate--homocysteine methyltransferase: PSJM300_05610.
L-Selenomethionine => Selenomethionyl-tRNA(Met). ATP + L-Selenomethionine + tRNA(Met) <=> AMP + Diphosphate + Selenomethionyl-tRNA(Met) (R04773, EC 6.1.1.10). Catalysed by methionyl-tRNA synthetase: metG (PSJM300_04910).
Selenite => Hydrogen selenide. Hydrogen selenide + 3 NADP+ + 3 H2O <=> Selenite + 3 NADPH + 5 H+ (R03596, EC 1.8.1.9). Catalysed by thioredoxin reductase (NADPH): PSJM300_11845, PSJM300_16200.
Methylselenic acid => Methaneselenol. 2 NADPH + 2 H+ + Methylselenic acid <=> 2 NADP+ + 2 H2O + Methaneselenol (R09372, EC 1.8.1.9). Catalysed by thioredoxin reductase (NADPH): PSJM300_11845, PSJM300_16200.
